Glycerolipid metabolism in Staphylococcus pseudintermedius (strain ED99)
Subsystem of Path2Models BMID000000142401, a genome-scale metabolic model of Staphylococcus pseudintermedius (strain ED99). It holds 9 reactions and 10 genes.
The model assigns no subsystems; reactions are grouped by the KEGG pathway of their KEGG reaction, so a group may be only a fragment of its pathway. Arrows are two-way because the pipeline did not curate directions.

1. ATP:(R)-glycerate 3-phosphotransferase (MNXR2756_i), EC 2.7.1.31
   H(+) + 3-phospho-D-glycerate + ADP ⇌ D-glycerate + ATP  (intracellular)
   Genes: SPSE_0357 or SPSE_1995

2. UDPglucose:1,2-diacylglycerol 3-D-glucosyltransferase (MNXR57071_i), EC 2.4.1.157
   H(+) + UDP + 3-D-Glucosyl-1,2-diacylglycerol ⇌ UDP-D-glucose(2-) + 1,2-diacyl-sn-glycerol  (intracellular)
   Genes: SPSE_1820

3. ATP:1,2-diacylglycerol 3-phosphotransferase (MNXR1417_i), EC 2.7.1.107
   H(+) + a 1,2-diacylglycerol-3-phosphate + ADP ⇌ ATP + 1,2-diacyl-sn-glycerol  (intracellular)
   Genes: SPSE_1220

4. 1,2-diacyl-sn-glycerol 3-phosphate phosphohydrolase (MNXR4097_i), EC 3.1.3.4, 3.1.3.81
   1,2-diacyl-sn-glycerol + phosphate ⇌ a 1,2-diacylglycerol-3-phosphate + H2O  (intracellular)
   Genes: SPSE_1220

5. acyl-CoA:1-acyl-sn-glycerol-3-phosphate 2-O-acyltransferase (MNXR7806_i), EC 2.3.1.51
   a 1,2-diacylglycerol-3-phosphate + CoA ⇌ 1-acyl-sn-glycerol 3-phosphate + acyl-CoA  (intracellular)
   Genes: SPSE_1065

6. acyl-CoA:sn-glycerol-3-phosphate 1-O-acyltransferase (MNXR6027_i), EC 2.3.1.15
   CoA + 1-acyl-sn-glycerol 3-phosphate ⇌ acyl-CoA + sn-glycerol 3-phosphate(2-)  (intracellular)
   Genes: SPSE_1419 or SPSE_1571

7. ATP:glycerol 3-phosphotransferase (MNXR2771_i), EC 2.7.1.30
   H(+) + sn-glycerol 3-phosphate(2-) + ADP ⇌ ATP + alditol  (intracellular)
   Genes: SPSE_1474

8. sn-glycerol-3-phosphate phosphohydrolase (MNXR2452_i), EC 3.1.3.21
   H2O + sn-glycerol 3-phosphate(2-) ⇌ alditol + phosphate  (intracellular)
   Genes: SPSE_1474

9. ATP:glycerone phosphotransferase (MNXR1537_i), EC 2.7.1.29
   H(+) + ADP + glycerone phosphate ⇌ ATP + glycerone  (intracellular)
   Genes: SPSE_0259 or SPSE_0260

Genes: SPSE_0357, SPSE_1995, SPSE_1820, SPSE_1065, SPSE_1419, SPSE_1571, SPSE_0259, SPSE_0260, SPSE_1474, SPSE_1220